One subsystem of blankName (saracardoso/Metabolic_Models), a genome-scale metabolic model of Homo sapiens: 11 reactions and 8 genes.

1. MAR04064, EC 3.1.3.74
   H2O + pyridoxal-phosphate -> Pi + pyridoxal  (cytosol)
   Genes: SH3BP1 or ENSG00000100101 or PHOSPHO2 or KLHL23 or PDXP
   Evidence: PMID 1322411, 14522954 Closed in the default model.

2. MAR04065, EC 2.7.1.35
   ATP + pyridoxal -> ADP + H+ + pyridoxal-phosphate  (cytosol)
   Genes: PDXK
   Evidence: PMID 6088736 Closed in the default model.

3. MAR04071, EC 1.1.3.12, 1.4.3.5
   H2O2 + pyridoxal <-> O2 + pyridoxine  (cytosol)
   Genes: PNPO
   Evidence: PMID 6088736, 9601034

4. MAR04066, EC 2.7.1.35
   ATP + pyridoxine -> ADP + H+ + pyridoxine-phosphate  (cytosol)
   Genes: PDXK
   Evidence: PMID 6088736 Closed in the default model.

5. MAR04067, EC 1.4.3.5
   O2 + pyridoxine-phosphate -> H2O2 + pyridoxal-phosphate  (cytosol)
   Genes: PNPO
   Evidence: PMID 6088736, 9601034 Closed in the default model.

6. MAR08725, EC 3.1.3.74
   H2O + pyridoxine-phosphate -> Pi + pyridoxine  (cytosol)
   Genes: PHOSPHO2 or PDXP

7. MAR08102, EC 1.2.3.1
   H2O + O2 + pyridoxal -> 4-pyridoxate + H2O2  (cytosol)
   Genes: AOX1

8. MAR04068, EC 2.7.1.35
   ATP + pyridoxamine -> ADP + H+ + pyridoxamine-phosphate  (cytosol)
   Genes: PDXK
   Evidence: PMID 6088736 Closed in the default model.

9. MAR04069, EC 1.4.3.5
   H2O + O2 + pyridoxamine-phosphate -> H+ + H2O2 + NH3 + pyridoxal-phosphate  (cytosol)
   Genes: PNPO
   Evidence: PMID 6088736, 9601034 Closed in the default model.

10. MAR08724, EC 3.1.3.74
   H2O + pyridoxamine-phosphate -> Pi + pyridoxamine  (cytosol)
   Genes: PHOSPHO2 or PDXP Closed in the default model.

11. MAR04070, EC 1.4.3.5
   H2O + O2 + pyridoxamine -> H+ + H2O2 + NH3 + pyridoxal  (cytosol)
   Genes: PNPO
   Evidence: PMID 6088736, 9601034

Subsystem: Vitamin B6 metabolism